One subsystem of AGORA2 Enterococcus faecalis A 2 1, a genome-scale metabolic model of Enterococcus faecalis A 2 1, version 2.01: 3 reactions and 2 genes.

reaction | equation | compartment | EC | gene rule | PMID
acetolactate decarboxylase | (S)-2-Acetolactate + H+ -> (R)-Acetoin + CO2 | cytosol | 4.1.1.5 | WUC_RS09440 | -
acetoin dehydrogenase complex | (R)-Acetoin + CoA + NAD+ <-> Acetaldehyde + Acetyl-CoA + H+ + NADH | cytosol | 2.3.1.190 | - | -
Butyrate kinase, reversible | ATP + Butyrate <-> ADP + Butanoyl phosphate | cytosol | 2.7.2.7 | WUC_RS11340 | -

Subsystem: Butanoate metabolism